One subsystem of AGORA 1.03 Clostridium botulinum A str. ATCC 3502, a genome-scale metabolic model of Clostridium botulinum A str. ATCC 3502: 19 reactions and 19 genes.

1. O-Acetyl-L-homoserine acetate-lyase
   O-Acetyl-L-homoserine + Reduced thioredoxin + thiosulfate(2-) <-> acetate + proton + L-homocysteine + Sulfite + Oxidized thioredoxin  (cytosol)
   Genes: g.1398.peg.546

2. cysteine synthase (Thiosulfate)
   O-Acetyl-L-serine + Reduced thioredoxin + thiosulfate(2-) <-> acetate + L-cysteine + proton + Sulfite + Oxidized thioredoxin  (cytosol)
   Genes: g.1398.peg.1440 or g.1398.peg.29

3. Cysteine Desulfhydrase, EC 4.4.1.1, 4.4.1.28, 4.4.1.8
   L-cysteine + Water -> Hydrogen sulfide + Ammonium + pyruvate  (cytosol)
   Genes: g.1398.peg.3036

4. O-acetylhomoserine (thiol)-lyase, EC 2.5.1.49
   O-Acetyl-L-homoserine + Hydrogen sulfide -> acetate + proton + L-homocysteine  (cytosol)
   Genes: g.1398.peg.546

5. Adenosylhomocysteinase
   S-Adenosyl-L-homocysteine + Water <-> Adenosine + L-homocysteine  (cytosol)
   Genes: g.1398.peg.605 or g.1398.peg.3500

6. Cystathionine Beta-Synthase, EC 4.2.1.22
   L-homocysteine + L-serine -> L-cystathionine + Water  (cytosol)
   Genes: g.1398.peg.3604 or g.1398.peg.3604

7. Cystathionine G-Lyase, EC 4.4.1.1
   L-cystathionine + Water -> 2-Oxobutanoate + L-cysteine + Ammonium  (cytosol)
   Genes: g.1398.peg.3036

8. Methionine Synthase, EC 2.1.1.13
   5-Methyltetrahydrofolate + L-homocysteine -> proton + L-methionine + 5,6,7,8-Tetrahydrofolate  (cytosol)
   Genes: g.1398.peg.660 or g.1398.peg.195

9. Methionine Adenosyltransferase, EC 2.5.1.6
   ATP + Water + L-methionine -> S-Adenosyl-L-methionine + hydrogenphosphate + Diphosphate  (cytosol)
   Genes: g.1398.peg.334

10. S-Adenosyl-L-methionine DNA cytosine-5--methyltransferase
   S-Adenosyl-L-methionine + DNA cytosine -> S-Adenosyl-L-homocysteine + DNA 5-methylcytosine + proton  (cytosol)
   Genes: g.1398.peg.3259

11. S-adenosylhomocysteine nucleosidase reversible, EC 3.2.2.9
   S-Adenosyl-L-homocysteine + Water <-> Adenine + S-Ribosyl-L-homocysteine  (cytosol)
   Genes: g.1398.peg.950 and g.1398.peg.950

12. S-ribosylhomocysteine cleavage enzyme, EC 4.4.1.21
   S-Ribosyl-L-homocysteine -> 4,5-dihydroxy-2,3-pentanedione + L-homocysteine  (cytosol)
   Genes: g.1398.peg.3512

13. cysteine synthase, EC 2.5.1.47, 2.5.1.65
   O-Acetyl-L-serine + Hydrogen sulfide -> acetate + L-cysteine + proton  (cytosol)
   Genes: g.1398.peg.1440 or g.1398.peg.29

14. O-succinylhomoserine lyase (H2S), irreversible, EC 2.5.1.-, 2.5.1.48
   Hydrogen sulfide + O-Succinyl-L-homoserine -> proton + L-homocysteine + Succinate  (cytosol)
   Genes: g.1398.peg.546

15. homoserine O-succinyltransferase, EC 2.3.1.46
   L-homoserine + Succinyl-CoA -> Coenzyme A + O-Succinyl-L-homoserine  (cytosol)
   Genes: g.1398.peg.49

16. 3-Mercaptolactate:NAD+ Oxidoreductase
   3-Mercaptolactate + Nicotinamide adenine dinucleotide <-> proton + 3-mercaptopyruvate + Nicotinamide adenine dinucleotide - reduced  (cytosol)
   Genes: g.1398.peg.232

17. 3-Mercaptopyruvate Sulfurtransferase, EC 2.8.1.2
   hydrogen cyanide + 3-mercaptopyruvate -> proton + pyruvate + thiocyanate  (cytosol)
   Genes: g.1398.peg.1324

18. Serine acetyltransferase (EC 2.3.1.30)
   Acetyl-CoA + L-serine -> O-Acetyl-L-serine + Coenzyme A  (cytosol)
   Genes: g.1398.peg.1017

19. L-Serine Ammonia-Lyase Ec:4.3.1.17
   L-serine -> Ammonium + pyruvate  (cytosol)
   Genes: g.1398.peg.219 and g.1398.peg.845

Subsystem: Methionine and cysteine metabolism